Cardiolipin Biosynthesis CL(16:0/a-17:0/i-17:0/18:2(9Z,11Z)) (SMP0208434)

Organism: Homo sapiens
Category: Metabolic

Summary:
Cardiolipin (CL) is an important component of the inner mitochondrial membrane where it constitutes about 20% of the total lipid composition. It is essential for the optimal function of numerous enzymes that are involved in mitochondrial energy metabolism (Wikipedia). Cardiolipin biosynthesis occurs mainly in the mitochondria, but there also exists an alternative synthesis route for CDP-diacylglycerol that takes place in the endoplasmic reticulum. This second route may supplement this pathway. All membrane-localized enzymes are coloured dark green in the image. First, dihydroxyacetone phosphate (or glycerone phosphate) from glycolysis is used by the cytosolic enzyme glycerol-3-phosphate dehydrogenase [NAD(+)] to synthesize sn-glycerol 3-phosphate. Second, the mitochondrial outer membrane enzyme glycerol-3-phosphate acyltransferase esterifies an acyl-group to the sn-1 position of sn-glycerol 3-phosphate to form 1-acyl-sn-glycerol 3-phosphate (lysophosphatidic acid or LPA). Third, the enzyme 1-acyl-sn-glycerol-3-phosphate acyltransferase converts LPA into phosphatidic acid (PA or 1,2-diacyl-sn-glycerol 3-phosphate) by esterifying an acyl-group to the sn-2 position of the glycerol backbone. PA is then transferred to the inner mitochondrial membrane to continue cardiolipin synthesis. Fourth, magnesium-dependent phosphatidate cytidylyltransferase catalyzes the conversion of PA into CDP-diacylglycerol. Fifth, CDP-diacylglycerol--glycerol-3-phosphate 3-phosphatidyltransferase synthesizes phosphatidylglycerophosphate (PGP). Sixth, phosphatidylglycerophosphatase and protein-tyrosine phosphatase dephosphorylates PGP to form phosphatidylglycerol (PG). Last, cardiolipin synthase catalyzes the synthesis of cardiolipin by transferring a phosphatidyl group from a second CDP-diacylglycerol to PG. It requires a divalent metal cation cofactor.

Proteins:
Glycerol-3-phosphate dehydrogenase [NAD(+)], cytoplasmic (GPD1, P21695); 1-Acyl-sn-glycerol-3-phosphate acyltransferase epsilon (AGPAT5, Q9NUQ2); Phosphatidate cytidylyltransferase 2 (CDS2, O95674); CDP-diacylglycerol--glycerol-3-phosphate 3-phosphatidyltransferase, mitochondrial (PGS1, Q32NB8); Phosphatidylglycerophosphatase and protein-tyrosine phosphatase 1 (PTPMT1, Q8WUK0); Cardiolipin synthase (CRLS1, Q9UJA2); Glycerol-3-phosphate acyltransferase

Genes in the diagram:
GPAM

Metabolites:
Anteisoheptadecanoyl-CoA; CDP-DG(i-17:0/18:2(9Z,11Z)); Coenzyme A; Cytidine monophosphate; Cytidine triphosphate; Dihydroxyacetone phosphate; Glycerol 3-phosphate; Hydrogen Ion; LysoPA(16:0/0:0); NAD; NADH; PG(16:0/16:0); Phosphate; Pyrophosphate; Water

Reactions among these elements:
1. Dihydroxyacetone phosphate + NADH => Glycerol 3-phosphate + NAD; catalysed by Glycerol-3-phosphate dehydrogenase [NAD(+)], cytoplasmic (GPD1)

References:
PMID 16678169, PMID 21173190, PMID 22409430, PMID 18238778, PMID 16460752, PMID 24549054, PMID 7772607, PMID 14702039, PMID 17974005